One subsystem of Lactobacillus salivarius strain KLW005 (Tjmoutinho/Lactobacillus), a genome-scale metabolic model of Ligilactobacillus salivarius: 6 reactions and 5 genes.
The model file names no subsystems; reactions are grouped by the subsystem or pathway that their identifiers have in BiGG, VMH, KEGG or MetaCyc, so a group may be only a fragment of its pathway.

- ATP + Thiamin <=> AMP + TPP + H+ in the cytosol. ATP:thiamine diphosphotransferase (EC 2.7.6.2), encoded by 1624_.SBML_DOT__peg_._1341.
- ATP + H+ + Thiamine phosphate <=> ADP + TPP in the cytosol. ATP:thiamin-phosphate phosphotransferase (EC 2.7.4.16), encoded by 1624_.SBML_DOT__peg_._475.
- H2O + Thiamin => H+ + Toxopyrimidine + 4-Methyl-5--2-hydroxyethyl-thiazole in the cytosol. Thiamin hydrolase (EC 3.5.99.2), encoded by 1624_.SBML_DOT__peg_._1824.
- ATP + Toxopyrimidine <=> ADP + H+ + 4-Amino-5-phosphomethyl-2-methylpyrimidine in the cytosol. ATP:4-amino-5-hydroxymethyl-2-methylpyrimidine 5-phosphotransferase (EC 2.7.1.49), encoded by 1624_.SBML_DOT__peg_._173.
- ATP + H+ + 4-Amino-5-phosphomethyl-2-methylpyrimidine <=> ADP + 4-Amino-2-methyl-5-diphosphomethylpyrimidine in the cytosol. ATP:4-amino-2-methyl-5-phosphomethylpyrimidine phosphotransferase (EC 2.7.4.7), encoded by 1624_.SBML_DOT__peg_._173.
- Pyruvate + H+ + Glyceraldehyde3-phosphate => CO2 + 1-deoxy-D-xylulose5-phosphate in the cytosol. 1-Deoxy-D-xylulose-5-phosphate pyruvate-lyase (carboxylating) (EC 2.2.1.7), encoded by 1624_.SBML_DOT__peg_._829.

Subsystem: Thiamine metabolism